L-ornithine biosynthesis I in an organism or community that the file does not name
Subsystem of UTI89 (PaulineGHG/aucomana), a genome-scale metabolic model of an organism or community that the file does not name. It holds 5 reactions and 6 genes.

reaction | equation | compartment | EC | gene rule | PMID
ACETYLORNDEACET-RXN: acetylornithine deacetylase | N-acetyl-L-ornithine + H2O => L-ornithine + acetate | cytosol | - | UTI89_C4548 | -
ACETYLORNTRANSAM-RXN: acetylornithine aminotransferase | 2-oxoglutarate + N-acetyl-L-ornithine <=> N-acetyl-L-glutamate 5-semialdehyde + L-glutamate | cytosol | - | (UTI89_C1943) or (UTI89_C3862) | -
N-ACETYLGLUTPREDUCT-RXN: N-acetyl-gamma-glutamyl-phosphate reductase | N-acetyl-L-glutamate 5-semialdehyde + NADP+ + phosphate <=> H+ + N-acetylglutamyl-phosphate + NADPH | cytosol | - | UTI89_C4549 | -
ACETYLGLUTKIN-RXN: acetylglutamate kinase | N-acetyl-L-glutamate + ATP <=> N-acetylglutamyl-phosphate + ADP | cytosol | - | UTI89_C4550 | -
N-ACETYLTRANSFER-RXN: amino-acid acetyltransferase | L-glutamate + acetyl-CoA <=> H+ + N-acetyl-L-glutamate + CoA | cytosol | - | UTI89_C3219 | -

Genes: UTI89_C4550, UTI89_C4548, UTI89_C1943, UTI89_C3862, UTI89_C4549, UTI89_C3219